Cardiolipin Biosynthesis CL(22:5(7Z,10Z,13Z,16Z,19Z)/16:1(9Z)/18:0/16:1(9Z)) (SMP0689902)

Organism: Rattus norvegicus
Category: Metabolite Pathway / Metabolic
Propagated by homology from SMP0236966

Description:
Cardiolipin (CL) is an important component of the inner mitochondrial membrane where it constitutes about 20% of the total lipid composition. It is essential for the optimal function of numerous enzymes that are involved in mitochondrial energy metabolism (Wikipedia). Cardiolipin biosynthesis occurs mainly in the mitochondria, but there also exists an alternative synthesis route for CDP-diacylglycerol that takes place in the endoplasmic reticulum. This second route may supplement this pathway. All membrane-localized enzymes are coloured dark green in the image. First, dihydroxyacetone phosphate (or glycerone phosphate) from glycolysis is used by the cytosolic enzyme glycerol-3-phosphate dehydrogenase [NAD(+)] to synthesize sn-glycerol 3-phosphate. Second, the mitochondrial outer membrane enzyme glycerol-3-phosphate acyltransferase esterifies an acyl-group to the sn-1 position of sn-glycerol 3-phosphate to form 1-acyl-sn-glycerol 3-phosphate (lysophosphatidic acid or LPA). Third, the enzyme 1-acyl-sn-glycerol-3-phosphate acyltransferase converts LPA into phosphatidic acid (PA or 1,2-diacyl-sn-glycerol 3-phosphate) by esterifying an acyl-group to the sn-2 position of the glycerol backbone. PA is then transferred to the inner mitochondrial membrane to continue cardiolipin synthesis. Fourth, magnesium-dependent phosphatidate cytidylyltransferase catalyzes the conversion of PA into CDP-diacylglycerol. Fifth, CDP-diacylglycerol--glycerol-3-phosphate 3-phosphatidyltransferase synthesizes phosphatidylglycerophosphate (PGP). Sixth, phosphatidylglycerophosphatase and protein-tyrosine phosphatase dephosphorylates PGP to form phosphatidylglycerol (PG). Last, cardiolipin synthase catalyzes the synthesis of cardiolipin by transferring a phosphatidyl group from a second CDP-diacylglycerol to PG. It requires a divalent metal cation cofactor.

References:
PMID 15057822, PMID 22673903, PMID 15489334, PMID 15632090